645462.3 (emmamglass/PATHGENN): Propanoate metabolism
Organism: Clostridioides difficile CD196
9 reactions and 17 genes.
The model file names no subsystems; reactions are grouped by the subsystem or pathway that their identifiers have in BiGG, VMH, KEGG or MetaCyc, so a group may be only a fragment of its pathway.
Gene identifiers with a prefix, such as pdc:CDIF630_02111, appear to be sequence matches in KEGG and can belong to other species.

- Propanal + NADH + H+ <=> Optal + NAD in the cytosol. Propane-1,3-diol:NAD+ 1-oxidoreductase (EC 1.1.1.1, 1.1.1.202), encoded by pdc:CDIF630_02111.
- Acetate + Acetoacetyl-CoA <=> Acetyl-CoA + Acetoacetate in the cytosol. Acetoacetyl-CoA:acetate CoA-transferase (EC 2.8.3.-, 2.8.3.8), encoded by cdc:CD196_2519 or cdc:CD196_2518.
- 2-Hydroxybutyrate + NAD <=> NADH + H+ + 2-Oxobutyrate in the cytosol. 2-Hydroxybutyrate:NAD+ oxidoreductase (EC 1.1.1.27), encoded by cdc:CD196_2027.
- CoA + 2-Oxobutyrate <=> Formate + Propionyl-CoA in the cytosol. 2-Oxobutanoate formate lyase (EC 2.3.1.-, 2.3.1.54), encoded by ctae:BGI42_07810 or cale:FDN13_05170 or cdc:CD196_0706 or pca:Pcar_1397.
- Propionyl-CoA + Phosphate <=> Propionyl phosphate + CoA in the cytosol. PTAALT-RXN (EC 2.3.1.-, 2.3.1.222, 2.3.1.8), encoded by rtg:NCTC13098_06494 or pdc:CDIF630_02124 or cdc:CD196_2524.
- ATP + Propionate <=> ADP + Propionyl phosphate in the cytosol. ATP:propanoate phosphotransferase (EC 2.7.2.1, 2.7.2.15), encoded by cdf:CD630_11750.
- Propionate + ATP + CoA <=> ADP + Phosphate + Propionyl-CoA in the cytosol. Propanoate:CoA ligase (ADP-forming) (EC 6.2.1.13), encoded by tgg:A3K92_07265.
- Lactoyl-CoA <=> Acrylyl-CoA + H2O in the cytosol. Lactoyl-CoA hydro-lyase (EC 4.2.1.54), encoded by dmi:Desmer_1800 or cno:NT01CX_2368 or meg:DKB62_04100.
- Glycerone-phosphate => Phosphate + 2-Oxopropanal in the cytosol. Glycerone-Phosphate Phosphate-Lyase (Methylglyoxal-Forming) (EC 4.2.3.3), encoded by cdf:CD630_11530.